# Metabolic pathways - Pseudodesulfovibrio profundus (part 1 of 6)
KEGG pathway pprf01100
Organism: Pseudodesulfovibrio profundus (Prokaryotes > Bacteria > Thermodesulfobacteriota > Pseudodesulfovibrio)
The steps and any description are KEGG's general ones. This genome's genes are matched to them by orthology.
Class: Pathway map

Fatty acid biosynthesis, elongation (module M00083, complete in this genome):
1. Acetyl-[acyl-carrier protein] + Malonyl-[acyl-carrier protein] <=> Acetoacetyl-[acp]. Acetyl-[acyl-carrier protein] + Malonyl-[acyl-carrier protein] <=> Acetoacetyl-[acp] + CO2 + Acyl-carrier protein (R04355, EC 2.3.1.179). Catalysed by 3-oxoacyl-[acyl-carrier-protein] synthase II: fabF (DPRO_2686).
2. Acetoacetyl-[acp] <=> (3R)-3-Hydroxybutanoyl-[acyl-carrier protein]. (3R)-3-Hydroxybutanoyl-[acyl-carrier protein] + NADP+ <=> Acetoacetyl-[acp] + NADPH + H+ (R04533, EC 1.1.1.100). Catalysed by 3-oxoacyl-[acyl-carrier protein] reductase: fabG (DPRO_2684).
3. (3R)-3-Hydroxybutanoyl-[acyl-carrier protein] <=> But-2-enoyl-[acyl-carrier protein]. (3R)-3-Hydroxybutanoyl-[acyl-carrier protein] <=> But-2-enoyl-[acyl-carrier protein] + H2O (R04428, EC 4.2.1.59). Catalysed by 3-hydroxyacyl-[acyl-carrier-protein] dehydratase: fabZ (DPRO_0241).
4. But-2-enoyl-[acyl-carrier protein] <=> Butyryl-[acp]. Butyryl-[acp] + NAD+ <=> But-2-enoyl-[acyl-carrier protein] + NADH + H+ (R04429, EC 1.3.1.9). Catalysed by enoyl-[acyl-carrier protein] reductase I: fabI (DPRO_1664). Alternatively: Butyryl-[acp] + NADP+ <=> But-2-enoyl-[acyl-carrier protein] + NADPH + H+ (R04430, EC 1.3.1.10). Catalysed by enoyl-[acyl-carrier protein] reductase I: fabI.
5. Butyryl-[acp] + Malonyl-[acyl-carrier protein] <=> 3-Oxohexanoyl-[acp]. Butyryl-[acp] + Malonyl-[acyl-carrier protein] <=> 3-Oxohexanoyl-[acp] + CO2 + Acyl-carrier protein (R04952, EC 2.3.1.179). Catalysed by 3-oxoacyl-[acyl-carrier-protein] synthase II: fabF.
6. 3-Oxohexanoyl-[acp] <=> (3R)-3-Hydroxyhexanoyl-[acyl-carrier protein]. (3R)-3-Hydroxyhexanoyl-[acyl-carrier protein] + NADP+ <=> 3-Oxohexanoyl-[acp] + NADPH + H+ (R04953, EC 1.1.1.100). Catalysed by 3-oxoacyl-[acyl-carrier protein] reductase: fabG.
7. (3R)-3-Hydroxyhexanoyl-[acyl-carrier protein] <=> trans-Hex-2-enoyl-[acp]. (3R)-3-Hydroxyhexanoyl-[acyl-carrier protein] <=> trans-Hex-2-enoyl-[acp] + H2O (R04954, EC 4.2.1.59). Catalysed by 3-hydroxyacyl-[acyl-carrier-protein] dehydratase: fabZ.
8. trans-Hex-2-enoyl-[acp] <=> Hexanoyl-[acp]. Hexanoyl-[acp] + NAD+ <=> trans-Hex-2-enoyl-[acp] + NADH + H+ (R04955, EC 1.3.1.9). Catalysed by enoyl-[acyl-carrier protein] reductase I: fabI. Alternatively: Hexanoyl-[acp] + NADP+ <=> trans-Hex-2-enoyl-[acp] + NADPH + H+ (R04956, EC 1.3.1.10). Catalysed by enoyl-[acyl-carrier protein] reductase I: fabI.
9. Hexanoyl-[acp] + Malonyl-[acyl-carrier protein] <=> 3-Oxooctanoyl-[acp]. Hexanoyl-[acp] + Malonyl-[acyl-carrier protein] <=> 3-Oxooctanoyl-[acp] + CO2 + Acyl-carrier protein (R04957, EC 2.3.1.179). Catalysed by 3-oxoacyl-[acyl-carrier-protein] synthase II: fabF.
10. 3-Oxooctanoyl-[acp] <=> (3R)-3-Hydroxyoctanoyl-[acyl-carrier protein]. (3R)-3-Hydroxyoctanoyl-[acyl-carrier protein] + NADP+ <=> 3-Oxooctanoyl-[acp] + NADPH + H+ (R04536, EC 1.1.1.100). Catalysed by 3-oxoacyl-[acyl-carrier protein] reductase: fabG.
11. (3R)-3-Hydroxyoctanoyl-[acyl-carrier protein] <=> trans-Oct-2-enoyl-[acp]. (3R)-3-Hydroxyoctanoyl-[acyl-carrier protein] <=> trans-Oct-2-enoyl-[acp] + H2O (R04537, EC 4.2.1.59). Catalysed by 3-hydroxyacyl-[acyl-carrier-protein] dehydratase: fabZ.
12. trans-Oct-2-enoyl-[acp] <=> Octanoyl-[acp]. Octanoyl-[acp] + NAD+ <=> trans-Oct-2-enoyl-[acp] + NADH + H+ (R04958, EC 1.3.1.9). Catalysed by enoyl-[acyl-carrier protein] reductase I: fabI. Alternatively: Octanoyl-[acp] + NADP+ <=> trans-Oct-2-enoyl-[acp] + NADPH + H+ (R04959, EC 1.3.1.10). Catalysed by enoyl-[acyl-carrier protein] reductase I: fabI.
13. Octanoyl-[acp] + Malonyl-[acyl-carrier protein] <=> 3-Oxodecanoyl-[acp]. Octanoyl-[acp] + Malonyl-[acyl-carrier protein] <=> 3-Oxodecanoyl-[acp] + CO2 + Acyl-carrier protein (R04960, EC 2.3.1.179). Catalysed by 3-oxoacyl-[acyl-carrier-protein] synthase II: fabF.
14. 3-Oxodecanoyl-[acp] <=> (3R)-3-Hydroxydecanoyl-[acyl-carrier protein]. (3R)-3-Hydroxydecanoyl-[acyl-carrier protein] + NADP+ <=> 3-Oxodecanoyl-[acp] + NADPH (R04534, EC 1.1.1.100). Catalysed by 3-oxoacyl-[acyl-carrier protein] reductase: fabG.
15. (3R)-3-Hydroxydecanoyl-[acyl-carrier protein] <=> trans-Dec-2-enoyl-[acp]. (3R)-3-Hydroxydecanoyl-[acyl-carrier protein] <=> trans-Dec-2-enoyl-[acp] + H2O (R04535, EC 4.2.1.59). Catalysed by 3-hydroxyacyl-[acyl-carrier-protein] dehydratase: fabZ.
16. trans-Dec-2-enoyl-[acp] <=> Decanoyl-[acp]. Decanoyl-[acp] + NAD+ <=> trans-Dec-2-enoyl-[acp] + NADH + H+ (R04961, EC 1.3.1.9). Catalysed by enoyl-[acyl-carrier protein] reductase I: fabI. Alternatively: Decanoyl-[acp] + NADP+ <=> trans-Dec-2-enoyl-[acp] + NADPH + H+ (R04962, EC 1.3.1.10). Catalysed by enoyl-[acyl-carrier protein] reductase I: fabI.
17. Decanoyl-[acp] + Malonyl-[acyl-carrier protein] <=> 3-Oxododecanoyl-[acp]. Decanoyl-[acp] + Malonyl-[acyl-carrier protein] <=> 3-Oxododecanoyl-[acp] + CO2 + Acyl-carrier protein (R04963, EC 2.3.1.179). Catalysed by 3-oxoacyl-[acyl-carrier-protein] synthase II: fabF.
18. 3-Oxododecanoyl-[acp] <=> (3R)-3-Hydroxydodecanoyl-[acyl-carrier protein]. (3R)-3-Hydroxydodecanoyl-[acyl-carrier protein] + NADP+ <=> 3-Oxododecanoyl-[acp] + NADPH + H+ (R04964, EC 1.1.1.100). Catalysed by 3-oxoacyl-[acyl-carrier protein] reductase: fabG.
19. (3R)-3-Hydroxydodecanoyl-[acyl-carrier protein] <=> trans-Dodec-2-enoyl-[acp]. (3R)-3-Hydroxydodecanoyl-[acyl-carrier protein] <=> trans-Dodec-2-enoyl-[acp] + H2O (R04965, EC 4.2.1.59). Catalysed by 3-hydroxyacyl-[acyl-carrier-protein] dehydratase: fabZ.
20. trans-Dodec-2-enoyl-[acp] <=> Dodecanoyl-[acyl-carrier protein]. Dodecanoyl-[acyl-carrier protein] + NAD+ <=> trans-Dodec-2-enoyl-[acp] + NADH + H+ (R04724, EC 1.3.1.9). Catalysed by enoyl-[acyl-carrier protein] reductase I: fabI. Alternatively: Dodecanoyl-[acyl-carrier protein] + NADP+ <=> trans-Dodec-2-enoyl-[acp] + NADPH + H+ (R04725, EC 1.3.1.10). Catalysed by enoyl-[acyl-carrier protein] reductase I: fabI.
21. Dodecanoyl-[acyl-carrier protein] + Malonyl-[acyl-carrier protein] <=> 3-Oxotetradecanoyl-[acp]. Dodecanoyl-[acyl-carrier protein] + Malonyl-[acyl-carrier protein] <=> 3-Oxotetradecanoyl-[acp] + CO2 + Acyl-carrier protein (R04726, EC 2.3.1.179). Catalysed by 3-oxoacyl-[acyl-carrier-protein] synthase II: fabF.
22. 3-Oxotetradecanoyl-[acp] <=> (3R)-3-Hydroxytetradecanoyl-[acyl-carrier protein]. (3R)-3-Hydroxytetradecanoyl-[acyl-carrier protein] + NADP+ <=> 3-Oxotetradecanoyl-[acp] + NADPH + H+ (R04566, EC 1.1.1.100). Catalysed by 3-oxoacyl-[acyl-carrier protein] reductase: fabG.
23. (3R)-3-Hydroxytetradecanoyl-[acyl-carrier protein] <=> trans-Tetradec-2-enoyl-[acp]. (3R)-3-Hydroxytetradecanoyl-[acyl-carrier protein] <=> trans-Tetradec-2-enoyl-[acp] + H2O (R04568, EC 4.2.1.59). Catalysed by 3-hydroxyacyl-[acyl-carrier-protein] dehydratase: fabZ.
24. trans-Tetradec-2-enoyl-[acp] <=> Tetradecanoyl-[acp]. Tetradecanoyl-[acp] + NAD+ <=> trans-Tetradec-2-enoyl-[acp] + NADH + H+ (R04966, EC 1.3.1.9). Catalysed by enoyl-[acyl-carrier protein] reductase I: fabI. Alternatively: Tetradecanoyl-[acp] + NADP+ <=> trans-Tetradec-2-enoyl-[acp] + NADPH + H+ (R04967, EC 1.3.1.10). Catalysed by enoyl-[acyl-carrier protein] reductase I: fabI.
25. Tetradecanoyl-[acp] + Malonyl-[acyl-carrier protein] <=> 3-Oxohexadecanoyl-[acp]. Tetradecanoyl-[acp] + Malonyl-[acyl-carrier protein] <=> 3-Oxohexadecanoyl-[acp] + CO2 + Acyl-carrier protein (R04968, EC 2.3.1.179). Catalysed by 3-oxoacyl-[acyl-carrier-protein] synthase II: fabF.
26. 3-Oxohexadecanoyl-[acp] <=> (3R)-3-Hydroxypalmitoyl-[acyl-carrier protein]. (3R)-3-Hydroxypalmitoyl-[acyl-carrier protein] + NADP+ <=> 3-Oxohexadecanoyl-[acp] + NADPH + H+ (R04543, EC 1.1.1.100). Catalysed by 3-oxoacyl-[acyl-carrier protein] reductase: fabG.
27. (3R)-3-Hydroxypalmitoyl-[acyl-carrier protein] <=> trans-Hexadec-2-enoyl-[acp]. (3R)-3-Hydroxypalmitoyl-[acyl-carrier protein] <=> trans-Hexadec-2-enoyl-[acp] + H2O (R04544, EC 4.2.1.59). Catalysed by 3-hydroxyacyl-[acyl-carrier-protein] dehydratase: fabZ.
28. trans-Hexadec-2-enoyl-[acp] <=> Hexadecanoyl-[acp]. Hexadecanoyl-[acp] + NAD+ <=> trans-Hexadec-2-enoyl-[acp] + NADH + H+ (R04969, EC 1.3.1.9). Catalysed by enoyl-[acyl-carrier protein] reductase I: fabI. Alternatively: Hexadecanoyl-[acp] + NADP+ <=> trans-Hexadec-2-enoyl-[acp] + NADPH + H+ (R04970, EC 1.3.1.10). Catalysed by enoyl-[acyl-carrier protein] reductase I: fabI.

Reductive pentose phosphate cycle (Calvin cycle) (module M00165, complete in this genome):
1. CO2 + D-Ribulose 1,5-bisphosphate <=> 3-Phospho-D-glycerate. D-Ribulose 1,5-bisphosphate + CO2 + H2O <=> 2 3-Phospho-D-glycerate (R00024, EC 4.1.1.39). Catalysed by ribulose-bisphosphate carboxylase large chain: cbbM (DPRO_1575).
2. 3-Phospho-D-glycerate <=> 3-Phospho-D-glyceroyl phosphate. ATP + 3-Phospho-D-glycerate <=> ADP + 3-Phospho-D-glyceroyl phosphate (R01512, EC 2.7.2.3). Catalysed by phosphoglycerate kinase: pgk (DPRO_0434), pgk (DPRO_1584).
3. 3-Phospho-D-glyceroyl phosphate <=> D-Glyceraldehyde 3-phosphate. D-Glyceraldehyde 3-phosphate + Orthophosphate + NAD+ <=> 3-Phospho-D-glyceroyl phosphate + NADH + H+ (R01061, EC 1.2.1.12). Catalysed by glyceraldehyde 3-phosphate dehydrogenase (phosphorylating): gap (DPRO_0843), gap (DPRO_1580).
4. D-Glyceraldehyde 3-phosphate <=> Glycerone phosphate (R01015, EC 5.3.1.1). Catalysed by triosephosphate isomerase (TIM): tpiA (DPRO_0433).
5. D-Glyceraldehyde 3-phosphate + Glycerone phosphate <=> D-Fructose 1,6-bisphosphate. D-Fructose 1,6-bisphosphate <=> Glycerone phosphate + D-Glyceraldehyde 3-phosphate (R01068, EC 4.1.2.13). Catalysed by fructose-bisphosphate aldolase, class II: fda (DPRO_1582), DPRO_3306; fructose-bisphosphate aldolase, class I: aroA (DPRO_2139); fructose-bisphosphate aldolase / 2-amino-3,7-dideoxy-D-threo-hept-6-ulosonate synthase: aroA (DPRO_0054), aroA (DPRO_2850).
6. D-Fructose 1,6-bisphosphate <=> D-Fructose 6-phosphate. D-Fructose 1,6-bisphosphate + H2O <=> D-Fructose 6-phosphate + Orthophosphate (R00762, EC 3.1.3.11). Catalysed by fructose-1,6-bisphosphatase II: glpX (DPRO_1577), glpX (DPRO_2329); fructose-1,6-bisphosphatase I: fbp (DPRO_0923).
7. D-Fructose 6-phosphate + D-Glyceraldehyde 3-phosphate <=> D-Erythrose 4-phosphate + D-Xylulose 5-phosphate (R01067, EC 2.2.1.1). Catalysed by transketolase: tktA (DPRO_1586), tkt (DPRO_2330).
8. D-Erythrose 4-phosphate + Glycerone phosphate <=> Sedoheptulose 1,7-bisphosphate. Sedoheptulose 1,7-bisphosphate <=> Glycerone phosphate + D-Erythrose 4-phosphate (R01829, EC 4.1.2.13). Catalysed by fructose-bisphosphate aldolase, class II: fda, DPRO_3306; fructose-bisphosphate aldolase, class I: aroA.
9. From the product of step 7: D-Erythrose 4-phosphate + D-Fructose 6-phosphate <=> Sedoheptulose 7-phosphate + D-Glyceraldehyde 3-phosphate. Sedoheptulose 7-phosphate + D-Glyceraldehyde 3-phosphate <=> D-Erythrose 4-phosphate + D-Fructose 6-phosphate (R08575, EC 2.2.1.2). Catalysed by transaldolase: tal (DPRO_2379).
10. From the product of step 8: Sedoheptulose 1,7-bisphosphate <=> Sedoheptulose 7-phosphate. Reaction R01845. No gene is listed for this step.
11. Sedoheptulose 7-phosphate + D-Glyceraldehyde 3-phosphate <=> D-Ribose 5-phosphate + D-Xylulose 5-phosphate (R01641, EC 2.2.1.1). Catalysed by transketolase: tktA, tkt.
12. D-Ribose 5-phosphate <=> D-Ribulose 5-phosphate (R01056, EC 5.3.1.6). Catalysed by ribose 5-phosphate isomerase B: ywlF (DPRO_2331).
13. From the product of step 11: D-Xylulose 5-phosphate <=> D-Ribulose 5-phosphate. D-Ribulose 5-phosphate <=> D-Xylulose 5-phosphate (R01529, EC 5.1.3.1). Catalysed by ribulose-phosphate 3-epimerase: rpe (DPRO_1581), rpe (DPRO_4008).
14. D-Ribulose 5-phosphate <=> D-Ribulose 1,5-bisphosphate. ATP + D-Ribulose 5-phosphate <=> ADP + D-Ribulose 1,5-bisphosphate (R01523, EC 2.7.1.19). Catalysed by phosphoribulokinase: DPRO_1576.

Pentose phosphate pathway (Pentose phosphate cycle) (module M00004, complete in this genome):
1. beta-D-Glucose 6-phosphate <=> D-Glucono-1,5-lactone 6-phosphate. beta-D-Glucose 6-phosphate + NADP+ <=> D-Glucono-1,5-lactone 6-phosphate + NADPH + H+ (R02736, EC 1.1.1.363, 1.1.1.49). Catalysed by glucose-6-phosphate 1-dehydrogenase: zwf (DPRO_2374). Alternatively: beta-D-Glucose 6-phosphate + NAD+ <=> D-Glucono-1,5-lactone 6-phosphate + NADH + H+ (R10907, EC 1.1.1.363). Catalysed by glucose-6-phosphate 1-dehydrogenase: zwf.
2. D-Glucono-1,5-lactone 6-phosphate <=> 6-Phospho-D-gluconate. D-Glucono-1,5-lactone 6-phosphate + H2O <=> 6-Phospho-D-gluconate (R02035, EC 3.1.1.31). Catalysed by 6-phosphogluconolactonase: pgl (DPRO_2373).
3. 6-Phospho-D-gluconate <=> D-Ribulose 5-phosphate. 6-Phospho-D-gluconate + NADP+ <=> D-Ribulose 5-phosphate + CO2 + NADPH + H+ (R01528, EC 1.1.1.44). Catalysed by 6-phosphogluconate dehydrogenase: DPRO_2375. Alternatively: 6-Phospho-D-gluconate + NAD+ <=> D-Ribulose 5-phosphate + CO2 + NADH + H+ (R10221, EC 1.1.1.343). Catalysed by 6-phosphogluconate dehydrogenase: DPRO_2375.
4. D-Ribulose 5-phosphate <=> D-Xylulose 5-phosphate. Reaction R01529 (rpe), as in step 13 of module M00165.
5. From the product of step 3: D-Ribulose 5-phosphate <=> D-Ribose 5-phosphate. Reaction R01056 (ywlF), as in step 12 of module M00165.
6. D-Ribose 5-phosphate + D-Xylulose 5-phosphate <=> Sedoheptulose 7-phosphate + D-Glyceraldehyde 3-phosphate. Reaction R01641 (tktA, tkt), as in step 11 of module M00165.
7. Sedoheptulose 7-phosphate + D-Glyceraldehyde 3-phosphate <=> D-Erythrose 4-phosphate + D-Fructose 6-phosphate. Reaction R08575 (tal), as in step 9 of module M00165.
8. D-Erythrose 4-phosphate + D-Xylulose 5-phosphate <=> D-Fructose 6-phosphate + D-Glyceraldehyde 3-phosphate. Reaction R01067 (tktA, tkt), as in step 7 of module M00165.
9. D-Fructose 6-phosphate <=> alpha-D-Glucose 6-phosphate. alpha-D-Glucose 6-phosphate <=> D-Fructose 6-phosphate (R13199, EC 5.3.1.9). Catalysed by glucose-6-phosphate isomerase: DPRO_2459.
10. alpha-D-Glucose 6-phosphate <=> beta-D-Glucose 6-phosphate (R02739, EC 5.3.1.9). Catalysed by glucose-6-phosphate isomerase: DPRO_2459.

Valine/isoleucine biosynthesis, pyruvate => valine / 2-oxobutanoate => isoleucine (module M00019, complete in this genome):
1. Pyruvate <=> (S)-2-Acetolactate. (S)-2-Acetolactate + CO2 <=> 2 Pyruvate (R00226, EC 2.2.1.6). Catalysed by acetolactate synthase I/II/III large subunit: ilvB (DPRO_0665), ilvI (DPRO_0870); acetolactate synthase I/III small subunit: ilvN (DPRO_0664), ilvH (DPRO_0869), DPRO_1966.
2. (S)-2-Acetolactate <=> 3-Hydroxy-3-methyl-2-oxobutanoic acid (R05071, EC 1.1.1.86). Catalysed by ketol-acid reductoisomerase: ilvC (DPRO_0868).
3. 3-Hydroxy-3-methyl-2-oxobutanoic acid => (R)-2,3-Dihydroxy-3-methylbutanoate. (R)-2,3-Dihydroxy-3-methylbutanoate + NADP+ <=> 3-Hydroxy-3-methyl-2-oxobutanoic acid + NADPH + H+ (R04440, EC 1.1.1.86). Catalysed by ketol-acid reductoisomerase: ilvC.
  Alternative to steps 2-3: (S)-2-Acetolactate => (R)-2,3-Dihydroxy-3-methylbutanoate. (R)-2,3-Dihydroxy-3-methylbutanoate + NADP+ <=> (S)-2-Acetolactate + NADPH + H+ (R04439, EC 1.1.1.86). Catalysed by ketol-acid reductoisomerase: ilvC.
4. (R)-2,3-Dihydroxy-3-methylbutanoate <=> 3-Methyl-2-oxobutanoic acid. (R)-2,3-Dihydroxy-3-methylbutanoate <=> 3-Methyl-2-oxobutanoic acid + H2O (R04441, EC 4.2.1.9). Catalysed by dihydroxy-acid dehydratase: ilvD (DPRO_2593).
5. 3-Methyl-2-oxobutanoic acid <=> L-Valine. L-Valine + 2-Oxoglutarate <=> 3-Methyl-2-oxobutanoic acid + L-Glutamate (R01214, EC 2.6.1.42). Catalysed by branched-chain amino acid aminotransferase: DPRO_0159, ilvE (DPRO_0285).
6. New starting compound: 2-Oxobutanoate <=> (S)-2-Aceto-2-hydroxybutanoate. Pyruvate + 2-Oxobutanoate <=> (S)-2-Aceto-2-hydroxybutanoate + CO2 (R08648, EC 2.2.1.6). Catalysed by acetolactate synthase I/II/III large subunit: ilvB, ilvI; acetolactate synthase I/III small subunit: ilvN, ilvH, DPRO_1966.
7. (S)-2-Aceto-2-hydroxybutanoate <=> (R)-3-Hydroxy-3-methyl-2-oxopentanoate (R05069, EC 1.1.1.86). Catalysed by ketol-acid reductoisomerase: ilvC.
8. (R)-3-Hydroxy-3-methyl-2-oxopentanoate => (R)-2,3-Dihydroxy-3-methylpentanoate. (R)-2,3-Dihydroxy-3-methylpentanoate + NADP+ <=> (R)-3-Hydroxy-3-methyl-2-oxopentanoate + NADPH + H+ (R05068, EC 1.1.1.86). Catalysed by ketol-acid reductoisomerase: ilvC.
9. (R)-2,3-Dihydroxy-3-methylpentanoate <=> (S)-3-Methyl-2-oxopentanoic acid. (R)-2,3-Dihydroxy-3-methylpentanoate <=> (S)-3-Methyl-2-oxopentanoic acid + H2O (R05070, EC 4.2.1.9). Catalysed by dihydroxy-acid dehydratase: ilvD.
10. (S)-3-Methyl-2-oxopentanoic acid <=> L-Isoleucine. L-Isoleucine + 2-Oxoglutarate <=> (S)-3-Methyl-2-oxopentanoic acid + L-Glutamate (R02199, EC 2.6.1.42). Catalysed by branched-chain amino acid aminotransferase: DPRO_0159, ilvE.

Glycolysis (Embden-Meyerhof pathway), glucose => pyruvate (module M00001, complete in this genome):
1. alpha-D-Glucose <=> alpha-D-Glucose 6-phosphate. ATP + alpha-D-Glucose <=> ADP + alpha-D-Glucose 6-phosphate (R01786, EC 2.7.1.2). Catalysed by glucokinase: DPRO_0267.
2. alpha-D-Glucose 6-phosphate <=> D-Fructose 6-phosphate. Reaction R13199 (DPRO_2459), as in step 9 of module M00004.
3. D-Fructose 6-phosphate <=> D-Fructose 1,6-bisphosphate. ATP + D-Fructose 6-phosphate <=> ADP + D-Fructose 1,6-bisphosphate (R00756, EC 2.7.1.11). Catalysed by 6-phosphofructokinase 1: pfkA (DPRO_1950), pfkA (DPRO_2410).
4. D-Fructose 1,6-bisphosphate <=> Glycerone phosphate + D-Glyceraldehyde 3-phosphate. Reaction R01068 (fda, DPRO_3306, aroA), as in step 5 of module M00165.
5. Glycerone phosphate <=> D-Glyceraldehyde 3-phosphate. Reaction R01015 (tpiA), as in step 4 of module M00165.
6. D-Glyceraldehyde 3-phosphate <=> 3-Phospho-D-glyceroyl phosphate. Reaction R01061 (gap), as in step 3 of module M00165.
7. 3-Phospho-D-glyceroyl phosphate <=> 3-Phospho-D-glycerate. Reaction R01512 (pgk), as in step 2 of module M00165.
8. 3-Phospho-D-glycerate <=> 2-Phospho-D-glycerate. 2-Phospho-D-glycerate <=> 3-Phospho-D-glycerate (R01518, EC 5.4.2.11, 5.4.2.12). Catalysed by 2,3-bisphosphoglycerate-dependent phosphoglycerate mutase: gpmA (DPRO_0137); 2,3-bisphosphoglycerate-independent phosphoglycerate mutase: gpmI (DPRO_0891); 2,3-bisphosphoglycerate-dependent phosphoglycerate mutase: DPRO_1804; 2,3-bisphosphoglycerate-independent phosphoglycerate mutase: apgM (DPRO_0282), apgM (DPRO_3892).
9. 2-Phospho-D-glycerate <=> Phosphoenolpyruvate. 2-Phospho-D-glycerate <=> Phosphoenolpyruvate + H2O (R00658, EC 4.2.1.11). Catalysed by enolase 1/2/3: eno (DPRO_2388).
10. Phosphoenolpyruvate <=> Pyruvate. ATP + Pyruvate <=> ADP + Phosphoenolpyruvate (R00200, EC 2.7.1.40). Catalysed by pyruvate kinase: pykA (DPRO_1583), pyk (DPRO_2705).

C5 isoprenoid biosynthesis, non-mevalonate pathway (module M00096, complete in this genome):
1. D-Glyceraldehyde 3-phosphate + Pyruvate <=> 1-Deoxy-D-xylulose 5-phosphate. Pyruvate + D-Glyceraldehyde 3-phosphate <=> 1-Deoxy-D-xylulose 5-phosphate + CO2 (R05636, EC 2.2.1.7). Catalysed by 1-deoxy-D-xylulose-5-phosphate synthase: dxs (DPRO_2795).
2. 1-Deoxy-D-xylulose 5-phosphate <=> 2-C-Methyl-D-erythritol 4-phosphate. 2-C-Methyl-D-erythritol 4-phosphate + NADP+ <=> 1-Deoxy-D-xylulose 5-phosphate + NADPH + H+ (R05688, EC 1.1.1.267). Catalysed by 1-deoxy-D-xylulose-5-phosphate reductoisomerase: dxr (DPRO_0004).
3. 2-C-Methyl-D-erythritol 4-phosphate <=> 4-(Cytidine 5'-diphospho)-2-C-methyl-D-erythritol. 2-C-Methyl-D-erythritol 4-phosphate + CTP <=> 4-(Cytidine 5'-diphospho)-2-C-methyl-D-erythritol + Diphosphate (R05633, EC 2.7.7.60). Catalysed by 2-C-methyl-D-erythritol 4-phosphate cytidylyltransferase / 2-C-methyl-D-erythritol 2,4-cyclodiphosphate synthase: ispDF (DPRO_2442).
4. 4-(Cytidine 5'-diphospho)-2-C-methyl-D-erythritol <=> 2-Phospho-4-(cytidine 5'-diphospho)-2-C-methyl-D-erythritol. 4-(Cytidine 5'-diphospho)-2-C-methyl-D-erythritol + ATP <=> 2-Phospho-4-(cytidine 5'-diphospho)-2-C-methyl-D-erythritol + ADP (R05634, EC 2.7.1.148). Catalysed by 4-diphosphocytidyl-2-C-methyl-D-erythritol kinase: ispE (DPRO_3675).
5. 2-Phospho-4-(cytidine 5'-diphospho)-2-C-methyl-D-erythritol <=> 2-C-Methyl-D-erythritol 2,4-cyclodiphosphate. 2-Phospho-4-(cytidine 5'-diphospho)-2-C-methyl-D-erythritol <=> 2-C-Methyl-D-erythritol 2,4-cyclodiphosphate + CMP (R05637, EC 4.6.1.12). Catalysed by 2-C-methyl-D-erythritol 4-phosphate cytidylyltransferase / 2-C-methyl-D-erythritol 2,4-cyclodiphosphate synthase: ispDF.
6. 2-C-Methyl-D-erythritol 2,4-cyclodiphosphate <=> 1-Hydroxy-2-methyl-2-butenyl 4-diphosphate. 2-C-Methyl-D-erythritol 2,4-cyclodiphosphate + 2 Reduced ferredoxin <=> 1-Hydroxy-2-methyl-2-butenyl 4-diphosphate + H2O + 2 Oxidized ferredoxin (R08689, EC 1.17.7.1). Catalysed by (E)-4-hydroxy-3-methylbut-2-enyl-diphosphate synthase: ispG (DPRO_2801). Alternatively: 1-Hydroxy-2-methyl-2-butenyl 4-diphosphate + H2O + Oxidized flavodoxin <=> 2-C-Methyl-D-erythritol 2,4-cyclodiphosphate + Reduced flavodoxin (R10859, EC 1.17.7.3). Catalysed by (E)-4-hydroxy-3-methylbut-2-enyl-diphosphate synthase: ispG.
7. 1-Hydroxy-2-methyl-2-butenyl 4-diphosphate <=> Isopentenyl diphosphate. 1-Hydroxy-2-methyl-2-butenyl 4-diphosphate + 2 Reduced ferredoxin + 2 H+ <=> Isopentenyl diphosphate + 2 Oxidized ferredoxin + H2O (R05884, EC 1.17.7.4). Catalysed by 4-hydroxy-3-methylbut-2-en-1-yl diphosphate reductase: ispH (DPRO_2811).
8. Isopentenyl diphosphate <=> Dimethylallyl diphosphate (R01123, EC 5.3.3.2). Catalysed by isopentenyl-diphosphate Delta-isomerase: DPRO_0436.

Lysine biosynthesis, DAP aminotransferase pathway, aspartate => lysine (module M00527, complete in this genome):
1. L-Aspartate <=> 4-Phospho-L-aspartate. ATP + L-Aspartate <=> ADP + 4-Phospho-L-aspartate (R00480, EC 2.7.2.4). Catalysed by aspartate kinase: DPRO_0841.
2. 4-Phospho-L-aspartate <=> L-Aspartate 4-semialdehyde. L-Aspartate 4-semialdehyde + Orthophosphate + NADP+ <=> 4-Phospho-L-aspartate + NADPH + H+ (R02291, EC 1.2.1.11). Catalysed by aspartate-semialdehyde dehydrogenase: asd (DPRO_0158).
3. L-Aspartate 4-semialdehyde <=> (2S,4S)-4-Hydroxy-2,3,4,5-tetrahydrodipicolinate. L-Aspartate 4-semialdehyde + Pyruvate <=> (2S,4S)-4-Hydroxy-2,3,4,5-tetrahydrodipicolinate + H2O (R10147, EC 4.3.3.7). Catalysed by 4-hydroxy-tetrahydrodipicolinate synthase: dapA (DPRO_0342).
4. (2S,4S)-4-Hydroxy-2,3,4,5-tetrahydrodipicolinate <=> 2,3,4,5-Tetrahydrodipicolinate. 2,3,4,5-Tetrahydrodipicolinate + NAD+ + H2O <=> (2S,4S)-4-Hydroxy-2,3,4,5-tetrahydrodipicolinate + NADH + H+ (R04198, EC 1.17.1.8). Catalysed by 4-hydroxy-tetrahydrodipicolinate reductase: dapB (DPRO_0900). Alternatively: 2,3,4,5-Tetrahydrodipicolinate + NADP+ + H2O <=> (2S,4S)-4-Hydroxy-2,3,4,5-tetrahydrodipicolinate + NADPH + H+ (R04199, EC 1.17.1.8). Catalysed by 4-hydroxy-tetrahydrodipicolinate reductase: dapB.
5. 2,3,4,5-Tetrahydrodipicolinate <=> LL-2,6-Diaminoheptanedioate. LL-2,6-Diaminoheptanedioate + 2-Oxoglutarate <=> 2,3,4,5-Tetrahydrodipicolinate + L-Glutamate + H2O (R07613, EC 2.6.1.83). Catalysed by LL-diaminopimelate aminotransferase: dapL (DPRO_0412).
6. LL-2,6-Diaminoheptanedioate <=> meso-2,6-Diaminoheptanedioate (R02735, EC 5.1.1.7). Catalysed by diaminopimelate epimerase: dapF (DPRO_2362).
7. meso-2,6-Diaminoheptanedioate <=> L-Lysine. meso-2,6-Diaminoheptanedioate <=> L-Lysine + CO2 (R00451, EC 4.1.1.20). Catalysed by diaminopimelate decarboxylase: lysA (DPRO_0405).

Citrate cycle, first carbon oxidation, oxaloacetate => 2-oxoglutarate (module M00010, complete in this genome):
1. Oxaloacetate + Acetyl-CoA <=> Citrate. Citrate + CoA <=> Acetyl-CoA + H2O + Oxaloacetate (R00351, EC 2.3.3.1). Catalysed by citrate synthase: gltA (DPRO_3277).
2. Citrate <=> Isocitrate. Citrate <=> cis-Aconitate + H2O (R01325, EC 4.2.1.3). Catalysed by aconitate hydratase: DPRO_1639. Then: Isocitrate <=> cis-Aconitate + H2O (R01900, EC 4.2.1.3). Catalysed by aconitate hydratase: DPRO_1639. Alternatively: Citrate <=> Isocitrate (R01324, EC 4.2.1.3). Catalysed by aconitate hydratase: DPRO_1639.
3. Isocitrate <=> 2-Oxoglutarate. Isocitrate + NADP+ <=> Oxalosuccinate + NADPH + H+ (R01899, EC 1.1.1.42). Catalysed by isocitrate dehydrogenase: icd (DPRO_2879). Then: Oxalosuccinate <=> 2-Oxoglutarate + CO2 (R00268, EC 1.1.1.42). Catalysed by isocitrate dehydrogenase: icd. Alternatively: Isocitrate + NADP+ <=> 2-Oxoglutarate + CO2 + NADPH + H+ (R00267, EC 1.1.1.42). Catalysed by isocitrate dehydrogenase: icd.

UDP-MurNAc biosynthesis, Fru-6P => UDP-MurNAc (module M00995, complete in this genome):
1. D-Fructose 6-phosphate <=> D-Glucosamine 6-phosphate. L-Glutamine + D-Fructose 6-phosphate <=> L-Glutamate + D-Glucosamine 6-phosphate (R00768, EC 2.6.1.16). Catalysed by glutamine---fructose-6-phosphate transaminase (isomerizing): glmS (DPRO_1354).
2. D-Glucosamine 6-phosphate <=> alpha-D-Glucosamine 1-phosphate. alpha-D-Glucosamine 1-phosphate <=> D-Glucosamine 6-phosphate (R02060, EC 5.4.2.10). Catalysed by phosphoglucosamine mutase: glmM (DPRO_1186).
3. alpha-D-Glucosamine 1-phosphate <=> N-Acetyl-alpha-D-glucosamine 1-phosphate. Acetyl-CoA + alpha-D-Glucosamine 1-phosphate <=> CoA + N-Acetyl-alpha-D-glucosamine 1-phosphate (R05332, EC 2.3.1.157). Catalysed by bifunctional UDP-N-acetylglucosamine pyrophosphorylase / glucosamine-1-phosphate N-acetyltransferase: glmU (DPRO_1517).
4. N-Acetyl-alpha-D-glucosamine 1-phosphate <=> UDP-N-acetyl-alpha-D-glucosamine. UTP + N-Acetyl-alpha-D-glucosamine 1-phosphate <=> Diphosphate + UDP-N-acetyl-alpha-D-glucosamine (R00416, EC 2.7.7.23). Catalysed by bifunctional UDP-N-acetylglucosamine pyrophosphorylase / glucosamine-1-phosphate N-acetyltransferase: glmU.
5. UDP-N-acetyl-alpha-D-glucosamine <=> UDP-N-acetyl-3-(1-carboxyvinyl)-D-glucosamine. Phosphoenolpyruvate + UDP-N-acetyl-alpha-D-glucosamine <=> UDP-N-acetyl-3-(1-carboxyvinyl)-D-glucosamine + Orthophosphate (R00660, EC 2.5.1.7). Catalysed by UDP-N-acetylglucosamine 1-carboxyvinyltransferase: murA (DPRO_3761).
6. UDP-N-acetyl-3-(1-carboxyvinyl)-D-glucosamine <=> UDP-N-acetylmuramate. UDP-N-acetylmuramate + NAD+ <=> UDP-N-acetyl-3-(1-carboxyvinyl)-D-glucosamine + NADH + H+ (R03191, EC 1.3.1.98). Catalysed by UDP-N-acetylmuramate dehydrogenase: murB (DPRO_2692). Alternatively: UDP-N-acetylmuramate + NADP+ <=> UDP-N-acetyl-3-(1-carboxyvinyl)-D-glucosamine + NADPH + H+ (R03192, EC 1.3.1.98). Catalysed by UDP-N-acetylmuramate dehydrogenase: murB.

Tryptophan biosynthesis, chorismate => tryptophan (module M00023, complete in this genome):
1. Chorismate <=> Anthranilate. Chorismate + Ammonia <=> Anthranilate + Pyruvate + H2O (R00985, EC 4.1.3.27). Catalysed by anthranilate synthase component I: trpE (DPRO_2844); anthranilate synthase component II: trpG (DPRO_2843). Alternatively: Chorismate + L-Glutamine <=> Anthranilate + Pyruvate + L-Glutamate (R00986, EC 4.1.3.27). Catalysed by anthranilate synthase component I: trpE; anthranilate synthase component II: trpG.
2. Anthranilate <=> N-(5-Phospho-D-ribosyl)anthranilate. N-(5-Phospho-D-ribosyl)anthranilate + Diphosphate <=> Anthranilate + 5-Phospho-alpha-D-ribose 1-diphosphate (R01073, EC 2.4.2.18). Catalysed by anthranilate phosphoribosyltransferase: trpD (DPRO_2842).
3. N-(5-Phospho-D-ribosyl)anthranilate <=> 1-(2-Carboxyphenylamino)-1-deoxy-D-ribulose 5-phosphate (R03509, EC 5.3.1.24). Catalysed by phosphoribosylanthranilate isomerase: trpF (DPRO_2840).
4. 1-(2-Carboxyphenylamino)-1-deoxy-D-ribulose 5-phosphate <=> Indoleglycerol phosphate. 1-(2-Carboxyphenylamino)-1-deoxy-D-ribulose 5-phosphate <=> Indoleglycerol phosphate + CO2 + H2O (R03508, EC 4.1.1.48). Catalysed by indole-3-glycerol phosphate synthase: DPRO_2841.
5. Indoleglycerol phosphate <=> L-Tryptophan. L-Serine + Indoleglycerol phosphate <=> L-Tryptophan + D-Glyceraldehyde 3-phosphate + H2O (R02722, EC 4.2.1.20). Catalysed by tryptophan synthase alpha chain: trpA (DPRO_2838); tryptophan synthase beta chain: trpB (DPRO_2839); tryptophan synthase beta chain: trpB (DPRO_2881).

Menaquinone biosynthesis, futalosine pathway (module M00930, complete in this genome):
1. Chorismate <=> 3-[(1-Carboxyvinyl)oxy]benzoate. Chorismate <=> 3-[(1-Carboxyvinyl)oxy]benzoate + H2O (R10666, EC 4.2.1.151). Catalysed by chorismate dehydratase: mqnA (DPRO_3992).
2. 3-[(1-Carboxyvinyl)oxy]benzoate <=> 6-Amino-6-deoxyfutalosine. S-Adenosyl-L-methionine + 3-[(1-Carboxyvinyl)oxy]benzoate + H2O <=> 6-Amino-6-deoxyfutalosine + L-Methionine + HCO3- (R10667, EC 2.5.1.120). Catalysed by aminodeoxyfutalosine synthase: mqnE (DPRO_3994).
3. 6-Amino-6-deoxyfutalosine <=> Futalosine. 6-Amino-6-deoxyfutalosine + H2O <=> Futalosine + Ammonia (R10695, EC 3.5.4.40). Catalysed by aminodeoxyfutalosine deaminase: DPRO_1770.
4. Futalosine <=> Dehypoxanthine futalosine. Futalosine + H2O <=> Dehypoxanthine futalosine + Hypoxanthine (R08587, EC 3.2.2.26). Catalysed by futalosine hydrolase: mqnB (DPRO_2568).
5. Dehypoxanthine futalosine <=> Cyclic dehypoxanthine futalosine. Dehypoxanthine futalosine + S-Adenosyl-L-methionine <=> Cyclic dehypoxanthine futalosine + 5'-Deoxyadenosine + L-Methionine (R08588, EC 1.21.98.1). Catalysed by cyclic dehypoxanthinyl futalosine synthase: mqnC (DPRO_3993).
6. Cyclic dehypoxanthine futalosine <=> 1,4-Dihydroxy-6-naphthoate. Cyclic dehypoxanthine futalosine <=> 1,4-Dihydroxy-6-naphthoate + Glycerone (R08589, EC 4.1.99.29). Catalysed by 5,8-dihydroxy-2-naphthoate synthase: mqnD (DPRO_3996).

Ornithine biosynthesis, glutamate => ornithine (module M00028, complete in this genome):
1. L-Glutamate <=> N-Acetyl-L-glutamate. Acetyl-CoA + L-Glutamate <=> CoA + N-Acetyl-L-glutamate (R00259, EC 2.3.1.1). Catalysed by amino-acid N-acetyltransferase: DPRO_1535; glutamate N-acetyltransferase / amino-acid N-acetyltransferase: argJ (DPRO_2495).
2. N-Acetyl-L-glutamate <=> N-Acetyl-L-glutamate 5-phosphate. ATP + N-Acetyl-L-glutamate <=> ADP + N-Acetyl-L-glutamate 5-phosphate (R02649, EC 2.7.2.8). Catalysed by acetylglutamate kinase: argB (DPRO_3104).
3. N-Acetyl-L-glutamate 5-phosphate <=> N-Acetyl-L-glutamate 5-semialdehyde. N-Acetyl-L-glutamate 5-semialdehyde + Orthophosphate + NADP+ <=> N-Acetyl-L-glutamate 5-phosphate + NADPH + H+ (R03443, EC 1.2.1.38). Catalysed by N-acetyl-gamma-glutamyl-phosphate reductase: argC (DPRO_3335).
4. N-Acetyl-L-glutamate 5-semialdehyde <=> N-Acetylornithine. N-Acetylornithine + 2-Oxoglutarate <=> N-Acetyl-L-glutamate 5-semialdehyde + L-Glutamate (R02283, EC 2.6.1.11). Catalysed by acetylornithine/N-succinyldiaminopimelate aminotransferase: argD (DPRO_0381).
